Oxidative Phosphorylation in an organism or community that the file does not name
Subsystem of iECBD_1354 (pascalaldo/bigg_models_data), a genome-scale metabolic model of an organism or community that the file does not name. It holds 46 reactions and 90 genes.
The model file names no subsystems; reactions are grouped by the subsystem or pathway that their identifiers have in BiGG, VMH, KEGG or MetaCyc, so a group may be only a fragment of its pathway.

reaction | equation | compartment | EC | gene rule | PMID
ATPS4rpp: ATP synthase (four protons for one ATP) (periplasm) | ADP [cytosol] + 4 H+ [periplasm] + Phosphate [cytosol] ⇌ ATP [cytosol] + H2O [cytosol] + 3 H+ [cytosol] | several | 3.6.3.14 | ((ECBD_4296 and ECBD_4295 and ECBD_4294) and (ECBD_4301 and ECBD_4300 and ECBD_4299 and ECBD_4298 and ECBD_4297) and ECBD_4293) or ((ECBD_4296 and ECBD_4295 and ECBD_4294) and (ECBD_4301 and ECBD_4300 and ECBD_4299 and ECBD_4298 and ECBD_4297)) | -
CRNBTCT: gamma-butyrobetainyl-CoA: carnitine CoA transferase | gamma-butyrobetainyl-CoA + L-Carnitine ⇌ L-Carnitinyl-CoA + gamma-butyrobetaine | cytosol | 2.8.3.21 | caiB | -
CRNCAR: carnitine-CoA racemase | L-Carnitinyl-CoA ⇌ D-carnitinyl-CoA | cytosol | 5.1.1 | ECBD_3579 | -
CRNCBCT: crotonobetainyl-CoA: carnitine CoA transferase | L-Carnitine + crotonobetainyl-CoA ⇌ L-Carnitinyl-CoA + crotonobetaine | cytosol | 2.8.3.21 | caiB | -
CRNCDH: Carnityl-CoA dehydratse | L-Carnitinyl-CoA ⇌ crotonobetainyl-CoA + H2O | cytosol | 4.2.1.149 | ECBD_3579 | -
CTBTCAL2: Crotonobetaine-CoA Ligase | ATP + CoA + crotonobetaine → ADP + crotonobetainyl-CoA + Phosphate | cytosol | - | ECBD_3578 | -
CRNCAL2: Carnitine-CoA Ligase | ATP + CoA + L-Carnitine → ADP + L-Carnitinyl-CoA + Phosphate | cytosol | - | ECBD_3578 | -
CRNDCAL2: D-Carnitine-CoA Ligase | ATP + CoA + D-Carnitine → ADP + D-carnitinyl-CoA + Phosphate | cytosol | - | ECBD_3578 | -
CYTBDpp: cytochrome oxidase bd (ubiquinol-8: 2 protons) (periplasm) | 2 H+ [cytosol] + 0.5 O2 [cytosol] + Ubiquinol-8 [cytosol] → H2O [cytosol] + 2 H+ [periplasm] + Ubiquinone-8 [cytosol] | several | - | (ECBD_2617 and ECBD_2616) or (ECBD_2928 and ECBD_2927) | -
CYTBO3_4pp: cytochrome oxidase bo3 (ubiquinol-8: 4 protons) (periplasm) | 4 H+ [cytosol] + 0.5 O2 [cytosol] + Ubiquinol-8 [cytosol] → H2O [cytosol] + 4 H+ [periplasm] + Ubiquinone-8 [cytosol] | several | - | ECBD_3229 and ECBD_3228 and ECBD_3227 and ECBD_3226 | -
FDH4pp: formate dehydrogenase (quinone-8) (periplasm) | Formate [periplasm] + 2 H+ [cytosol] + Ubiquinone-8 [cytosol] → CO2 [periplasm] + H+ [periplasm] + Ubiquinol-8 [cytosol] | several | - | (ECBD_4133 and ECBD_4132 and ECBD_2165) or (ECBD_2165 and ECBD_2164 and ECBD_2163) | -
G3PD5: glycerol-3-phosphate dehydrogenase (ubiquinone-8) | Glycerol 3-phosphate + Ubiquinone-8 → Dihydroxyacetone phosphate + Ubiquinol-8 | cytosol | - | (ECBD_1419 and ECBD_1418 and ECBD_1417) or ECBD_0316 | -
GLCDpp: Glucose dehydrogenase (ubiquinone-8 as acceptor) (periplasm) | D-Glucose [periplasm] + H2O [periplasm] + Ubiquinone-8 [cytosol] → D-Gluconate [periplasm] + H+ [periplasm] + Ubiquinol-8 [cytosol] | several | - | ECBD_3495 or ECBD_2786 | -
HYD1pp: hydrogenase (ubiquinone-8: 2 protons) (periplasm) | H2 [cytosol] + 2 H+ [cytosol] + Ubiquinone-8 [cytosol] → 2 H+ [periplasm] + Ubiquinol-8 [cytosol] | several | - | (ECBD_2623 and ECBD_2622 and ECBD_2621) or (ECBD_0744 and ECBD_0743 and ECBD_0742 and ECBD_0741) or (ECBD_1006 and ECBD_1005 and ECBD_1004 and ECBD_1003 and ECBD_1002 and ECBD_1001) | -
LDH_D2: D-lactate dehydrogenase | D-Lactate + Ubiquinone-8 → Pyruvate + Ubiquinol-8 | cytosol | - | ECBD_1525 | -
POX: pyruvate oxidase | H2O + Pyruvate + Ubiquinone-8 → Acetate + CO2 + Ubiquinol-8 | cytosol | - | ECBD_2723 | -
NADH16pp: NADH dehydrogenase (ubiquinone-8 & 3 protons) (periplasm) | 4 H+ [cytosol] + NADH [cytosol] + Ubiquinone-8 [cytosol] → 3 H+ [periplasm] + NAD+ [cytosol] + Ubiquinol-8 [cytosol] | several | 1.6.5.3 | ECBD_1385 and ECBD_1384 and ECBD_1383 and ECBD_1382 and ECBD_1381 and ECBD_1380 and ECBD_1379 and ECBD_1378 and ECBD_1377 and ECBD_1376 and ECBD_1375 and ECBD_1374 and ECBD_1373 | -
NADH5: NADH dehydrogenase (ubiquinone-8 ) | H+ + NADH + Ubiquinone-8 → NAD+ + Ubiquinol-8 | cytosol | - | ECBD_2492 | -
NADPHQR2: NADPH Quinone Reductase (Ubiquinone-8) | H+ + NADPH + Ubiquinone-8 → NADP+ + Ubiquinol-8 | cytosol | - | ECBD_0711 | -
NADTRHD: NAD transhydrogenase | NAD+ + NADPH → NADH + NADP+ | cytosol | 1.6.1.1, 1.6.1.2, 1.6.1.3 | ECBD_4062 or (ECBD_2044 and ECBD_2043) | -
NO3R1pp: Nitrate reductase (Ubiquinol-8) (periplasm) | 2 H+ [cytosol] + Nitrate [cytosol] + Ubiquinol-8 [cytosol] → H2O [cytosol] + 2 H+ [periplasm] + Nitrite [cytosol] + Ubiquinone-8 [cytosol] | several | - | (ECBD_2173 and ECBD_2172 and ECBD_2171 and ECBD_2170) or (ECBD_2394 and ECBD_2393 and ECBD_2392 and ECBD_2391) | -
NTRIR2x: nitrite Reductase (NADH) | 5 H+ + 3 NADH + Nitrite → 2 H2O + 3 NAD+ + Ammonium | cytosol | 1.7.1.15, 1.7.1.4 | ECBD_0383 and ECBD_0382 | -
QMO2: quinol monooxygenase (Ubiquinol-8) | 2 O2 + Ubiquinol-8 → 2 H+ + 2 Superoxide anion + Ubiquinone-8 | cytosol | - | ECBD_0710 | -
SUCDi: succinate dehydrogenase (irreversible) | Ubiquinone-8 + Succinate → Fumarate + Ubiquinol-8 | cytosol | - | ECBD_2939 and ECBD_2938 and ECBD_2937 and ECBD_2936 | -
THD2pp: NAD(P) transhydrogenase (periplasm) | 2 H+ [periplasm] + NADH [cytosol] + NADP+ [cytosol] → 2 H+ [cytosol] + NAD+ [cytosol] + NADPH [cytosol] | several | 1.6.1.1 | ECBD_2044 and ECBD_2043 | -
TRDR: thioredoxin reductase (NADPH) | H+ + NADPH + Oxidized thioredoxin → NADP+ + Reduced thioredoxin | cytosol | 1.6.4.5, 1.8.1.9 | (ECBD_4259 and ECBD_2707) or (ECBD_2707 and ECBD_1098) | -
CYTBD2pp: cytochrome oxidase bd (menaquinol-8: 2 protons) (periplasm) | 2 H+ [cytosol] + Menaquinol 8 [cytosol] + 0.5 O2 [cytosol] → H2O [cytosol] + 2 H+ [periplasm] + Menaquinone 8 [cytosol] | several | - | ECBD_2617 and ECBD_2616 | -
FDH5pp: Formate Dehydrogenase (menaquinone-8) (periplasm) | Formate [periplasm] + 2 H+ [cytosol] + Menaquinone 8 [cytosol] → CO2 [periplasm] + H+ [periplasm] + Menaquinol 8 [cytosol] | several | - | (ECBD_2165 and ECBD_2164 and ECBD_2163) or (ECBD_4133 and ECBD_4132 and ECBD_2165) | -
DMSOR1: Dimethyl sulfoxide reductase (Menaquinol 8) | Dimethyl sulfoxide + Menaquinol 8 → Dimethyl sulfide + H2O + Menaquinone 8 | cytosol | - | ECBD_2059 and ECBD_2058 and ECBD_2057 and ECBD_2056 | -
G3PD6: glycerol-3-phosphate dehydrogenase (menaquinone-8) | Glycerol 3-phosphate + Menaquinone 8 → Dihydroxyacetone phosphate + Menaquinol 8 | cytosol | - | ECBD_1419 and ECBD_1418 and ECBD_1417 | -
DMSOR1pp: Dimethyl sulfoxide reductase (Menaquinol 8) (periplasm) | Dimethyl sulfoxide [periplasm] + Menaquinol 8 [cytosol] → Dimethyl sulfide [periplasm] + H2O [periplasm] + Menaquinone 8 [cytosol] | several | - | ECBD_1766 and ECBD_1765 | -
HYD2pp: Hydrogenase (menaquinone8: 2 protons) (periplasm) | H2 [cytosol] + 2 H+ [cytosol] + Menaquinone 8 [cytosol] → 2 H+ [periplasm] + Menaquinol 8 [cytosol] | several | - | (ECBD_2623 and ECBD_2622 and ECBD_2621) or (ECBD_0744 and ECBD_0743 and ECBD_0742 and ECBD_0741) | -
NO3R2pp: Nitrate reductase (Menaquinol-8) (periplasm) | 2 H+ [cytosol] + Menaquinol 8 [cytosol] + Nitrate [cytosol] → H2O [cytosol] + 2 H+ [periplasm] + Menaquinone 8 [cytosol] + Nitrite [cytosol] | several | - | (ECBD_2173 and ECBD_2172 and ECBD_2171 and ECBD_2170) or (ECBD_2394 and ECBD_2393 and ECBD_2392 and ECBD_2391) | -
NADH10: NADH dehydrogenase (menaquinone-8 & 0 protons) | H+ + Menaquinone 8 + NADH → Menaquinol 8 + NAD+ | cytosol | - | ECBD_2492 | -
QMO3: quinol monooxygenase (menaquinol 8) | Menaquinol 8 + 2 O2 → 2 H+ + Menaquinone 8 + 2 Superoxide anion | cytosol | - | ECBD_0710 | -
NADH17pp: NADH dehydrogenase (menaquinone-8 & 3 protons) (periplasm) | 4 H+ [cytosol] + Menaquinone 8 [cytosol] + NADH [cytosol] → 3 H+ [periplasm] + Menaquinol 8 [cytosol] + NAD+ [cytosol] | several | 1.6.5.3 | ECBD_1385 and ECBD_1384 and ECBD_1383 and ECBD_1382 and ECBD_1381 and ECBD_1380 and ECBD_1379 and ECBD_1378 and ECBD_1377 and ECBD_1376 and ECBD_1375 and ECBD_1374 and ECBD_1373 | -
TMAOR1: Trimethylamine N-oxide reductase (menaquinol 8) | H+ + Menaquinol 8 + Trimethylamine N-oxide → H2O + Menaquinone 8 + trimethylamine | cytosol | - | ECBD_2059 and ECBD_2058 and ECBD_2057 and ECBD_2056 | -
NADPHQR3: NADPH Quinone Reductase (Menaquinone-8) | H+ + Menaquinone 8 + NADPH → Menaquinol 8 + NADP+ | cytosol | - | ECBD_0711 | -
TMAOR1pp: Trimethylamine N-oxide reductase (menaquinol 8) (periplasm) | H+ [periplasm] + Menaquinol 8 [cytosol] + Trimethylamine N-oxide [periplasm] → H2O [periplasm] + Menaquinone 8 [cytosol] + trimethylamine [periplasm] | several | - | (ECBD_2598 and ECBD_2597) or (ECBD_1766 and ECBD_1765) | -
DMSOR2pp: Dimethyl sulfoxide reductase (Demethylmenaquinol 8) (periplasm) | 2-Demethylmenaquinol 8 [cytosol] + Dimethyl sulfoxide [periplasm] → 2-Demethylmenaquinone 8 [cytosol] + Dimethyl sulfide [periplasm] + H2O [periplasm] | several | - | ECBD_1766 and ECBD_1765 | -
G3PD7: glycerol-3-phosphate dehydrogenase (demethylmenaquinone-8) | 2-Demethylmenaquinone 8 + Glycerol 3-phosphate → 2-Demethylmenaquinol 8 + Dihydroxyacetone phosphate | cytosol | 1.1.99.5 | ECBD_1419 and ECBD_1418 and ECBD_1417 | -
TMAOR2pp: Trimethylamine N-oxide reductase (demethylmenaquinol 8) (periplasm) | 2-Demethylmenaquinol 8 [cytosol] + H+ [periplasm] + Trimethylamine N-oxide [periplasm] → 2-Demethylmenaquinone 8 [cytosol] + H2O [periplasm] + trimethylamine [periplasm] | several | - | (ECBD_2598 and ECBD_2597) or (ECBD_1766 and ECBD_1765) | -
HYD3pp: Hydrogenase (Demethylmenaquinone-8: 2 protons) (periplasm) | 2-Demethylmenaquinone 8 [cytosol] + H2 [cytosol] + 2 H+ [cytosol] → 2-Demethylmenaquinol 8 [cytosol] + 2 H+ [periplasm] | several | 1.18.99.1 | (ECBD_2623 and ECBD_2622 and ECBD_2621) or (ECBD_0744 and ECBD_0743 and ECBD_0742 and ECBD_0741) | -
NADH18pp: NADH dehydrogenase (demethylmenaquinone-8 & 3 protons) (periplasm) | 2-Demethylmenaquinone 8 [cytosol] + 4 H+ [cytosol] + NADH [cytosol] → 2-Demethylmenaquinol 8 [cytosol] + 3 H+ [periplasm] + NAD+ [cytosol] | several | 1.6.5.3 | ECBD_1385 and ECBD_1384 and ECBD_1383 and ECBD_1382 and ECBD_1381 and ECBD_1380 and ECBD_1379 and ECBD_1378 and ECBD_1377 and ECBD_1376 and ECBD_1375 and ECBD_1374 and ECBD_1373 | -
NADH9: NADH dehydrogenase (demethylmenaquinone-8 & 0 protons) | 2-Demethylmenaquinone 8 + H+ + NADH → 2-Demethylmenaquinol 8 + NAD+ | cytosol | - | ECBD_2492 | -
NADPHQR4: NADPH Quinone Reductase (2-Demethylmenaquinone-8) | 2-Demethylmenaquinone 8 + H+ + NADPH → 2-Demethylmenaquinol 8 + NADP+ | cytosol | - | ECBD_0711 | -

Genes: ECBD_4296, ECBD_4295, ECBD_4294, ECBD_4301, ECBD_4300, ECBD_4299, ECBD_4298, ECBD_4297, ECBD_4293, caiB, ECBD_3578, ECBD_3579, ECBD_2617, ECBD_2616, ECBD_2928, ECBD_2927, ECBD_3229, ECBD_3228, ECBD_3227, ECBD_3226, ECBD_2059, ECBD_2058, ECBD_2057, ECBD_2056, ECBD_1766, ECBD_1765, ECBD_4133, ECBD_4132, ECBD_2165, ECBD_2164, ECBD_2163, ECBD_1419, ECBD_1418, ECBD_1417, ECBD_0316, ECBD_3495, ECBD_2786, ECBD_2623, ECBD_2622, ECBD_2621, ECBD_0744, ECBD_0743, ECBD_0742, ECBD_0741, ECBD_1006, ECBD_1005, ECBD_1004, ECBD_1003, ECBD_1002, ECBD_1001, ECBD_1525, ECBD_2492, ECBD_1385, ECBD_1384, ECBD_1383, ECBD_1382, ECBD_1381, ECBD_1380, ECBD_1379, ECBD_1378, ECBD_1377, ECBD_1376, ECBD_1375, ECBD_1374, ECBD_1373, ECBD_0711, ECBD_4062, ECBD_2044, ECBD_2043, ECBD_2173, ECBD_2172, ECBD_2171, ECBD_2170, ECBD_2394, ECBD_2393, ECBD_2392, ECBD_2391, ECBD_0383, ECBD_0382, ECBD_2723, ECBD_0710, ECBD_2939, ECBD_2938, ECBD_2937, ECBD_2936, ECBD_2598, ECBD_2597, ECBD_4259, ECBD_2707, ECBD_1098